One subsystem of Path2Models BMID000000141669, a genome-scale metabolic model of Geobacillus thermoglucosidasius (strain C56-YS93): 3 reactions and 7 genes.
The model assigns no subsystems; reactions are grouped by the KEGG pathway of their KEGG reaction, so a group may be only a fragment of its pathway. Arrows are two-way because the pipeline did not curate directions.

- H(+) + NADH(2-) + 3-oxoadipyl-CoA(5-) <-> 3-hydroxyadipyl-CoA + NAD(+) in the intracellular. (S)-3-hydroxyacyl-CoA:NAD+ oxidoreductase (EC 1.1.1.157, 1.1.1.35), encoded by Geoth_1584 or Geoth_2347 or Geoth_2578 or Geoth_3843 or MetaCyc_GHH3_577_MONOMER.
- H2O + 2,3-didehydroadipoyl-CoA <-> 3-hydroxyadipyl-CoA in the intracellular. (3S)-3-hydroxyacyl-CoA hydro-lyase (EC 4.2.1.17), encoded by Geoth_1581.
- FAD + cis-3,4-dehydroadipyl-CoA <-> FADH2 + 2,3-didehydroadipoyl-CoA in the intracellular. R06943 (EC 1.3.99.-), encoded by Geoth_2346.

Genes: Geoth_1581, Geoth_1584, Geoth_2347, Geoth_2578, Geoth_3843, MetaCyc_GHH3_577_MONOMER, Geoth_2346

Subsystem: Caprolactam degradation